One subsystem of AGORA2 Streptococcus pneumoniae GA41538, a genome-scale metabolic model of Streptococcus pneumoniae GA41538, version 2.01: 107 reactions and 13 genes.

1. 14-methyl-hexa-decanoyl-ACP[acyl-carrier-protein] transferase, EC 2.3.1.180
   14-methyl-hexa-decanoyl-ACP + CoA <-> acyl carrier protein + fa12coa,Anteiso-C17:0 CoA Anteisoheptadecanoyl-CoA  (cytosol)
   Genes: SPAR72_RS06310

2. 2-methylbutanoyl-CoA[acyl-carrier-protein] transferase, EC 2.3.1.180
   2-methylbutanoyl-CoA(4-) + acyl carrier protein <-> 2-methylbutanoyl-ACP,2-methylbutyryl-ACP + CoA  (cytosol)
   Genes: SPAR72_RS06310

3. 12-methyl-tetra-decanoyl-ACP[acyl-carrier-protein] transferase, EC 2.3.1.180
   12-methyl-tetra-decanoyl-ACP + CoA <-> acyl carrier protein + fa4coa,Anteiso-C15:0 CoA Anteisopentadecanoyl-CoA  (cytosol)
   Genes: SPAR72_RS06310

4. 2-methylpropionyl-CoA[acyl-carrier-protein] transferase, EC 2.3.1.180
   acyl carrier protein + isobutyryl-CoA(4-) <-> 2-methylpropionyl-ACP,isobutyryl-ACP + CoA  (cytosol)
   Genes: SPAR72_RS06310

5. 14-methyl-pentadecanoyl-ACP[acyl-carrier-protein] transferase, EC 2.3.1.180
   14-methyl-pentadecanoyl-ACP + CoA <-> acyl carrier protein + fa6coa,Iso-C16:0 CoA Isohexadecanoyl-CoA  (cytosol)
   Genes: SPAR72_RS06310

6. 15-methyl-hexa-decanoyl-ACP[acyl-carrier-protein] transferase, EC 2.3.1.180
   15-methyl-hexa-decanoyl-ACP + CoA <-> acyl carrier protein + fa11coa, Iso-C17:0 CoA Isoheptadecanoyl-CoA  (cytosol)
   Genes: SPAR72_RS06310

7. 13-methyl-tetra-decanoyl-ACP[acyl-carrier-protein] transferase, EC 2.3.1.180
   13-methyl-tetra-decanoyl-ACP + CoA <-> acyl carrier protein + fa3coa,Iso-C15:0 CoA Isopentadecanoyl-CoA  (cytosol)
   Genes: SPAR72_RS06310

8. 12-methyl-tridecanoyl-ACP[acyl-carrier-protein] transferase, EC 2.3.1.180
   12-methyl-tridecanoyl-ACP + CoA <-> acyl carrier protein + fa1coa,Iso-C14:0 CoA Isotetradecanoyl-CoA  (cytosol)
   Genes: SPAR72_RS06310

9. 3-methylbutanoyl-CoA[acyl-carrier-protein] transferase, EC 2.3.1.180
   acyl carrier protein + Isovaleryl-CoA <-> 3-methylbutanoyl-ACP,isovaleryl-ACP + CoA  (cytosol)
   Genes: SPAR72_RS06310

10. hexadecanoyl-ACP[acyl-carrier-protein] transferase, EC 2.3.1.180
   CoA + Palmitoyl-ACP (n-C16:0ACP) <-> acyl carrier protein + Palmitoyl-CoA (n-C16:0CoA)  (cytosol)
   Genes: SPAR72_RS06310

11. stearyl-ACP[acyl-carrier-protein] transferase, EC 2.3.1.180
   CoA + Octadecanoyl-ACP (n-C18:0ACP) <-> acyl carrier protein + Stearoyl-CoA (n-C18:0CoA)  (cytosol)
   Genes: SPAR72_RS06310

12. tetradecanoyl-ACP[acyl-carrier-protein] transferase, EC 2.3.1.180
   CoA + Myristoyl-ACP (n-C14:0ACP) <-> acyl carrier protein + Tetradecanoyl-CoA (n-C14:0CoA)  (cytosol)
   Genes: SPAR72_RS06310

13. stearoyl-1-acylglycerol-3-phosphate O-acyltransferase, EC 2.3.1.51
   1-octadecanoyl-sn-glycerol 3-phosphate + Stearoyl-CoA (n-C18:0CoA) -> CoA + 1,2-dioctadecanoyl-sn-glycerol 3-phosphate  (cytosol)

14. CDP-diacylglycerol synthetase (n-C18:0), EC 2.7.7.41
   CTP + H+ + 1,2-dioctadecanoyl-sn-glycerol 3-phosphate -> CDP-1,2-dioctadecanoylglycerol + Diphosphate  (cytosol)
   Genes: SPAR72_RS05625

15. Phosphatidylglycerol synthase (n-C18:0), EC 2.7.8.5
   CDP-1,2-dioctadecanoylglycerol + Glycerol 3-phosphate -> CMP + H+ + Phosphatidylglycerophosphate (dioctadecanoyl, n-C18:0)  (cytosol)
   Genes: SPAR72_RS14615

16. phosphatidylglycerol phosphate phosphatase (n-C18:0), EC 3.1.3.27
   H2O + Phosphatidylglycerophosphate (dioctadecanoyl, n-C18:0) -> Phosphatidylglycerol (dioctadecanoyl, n-C18:0) + phosphate  (cytosol)
   Genes: SPAR72_RS13100

17. stearoyl-cardiolipin synthase, EC 2.7.8.-
   2 Phosphatidylglycerol (dioctadecanoyl, n-C18:0) <-> cardiolipin (tetraoctadecanoyl, n-C18:0) + Glycerol  (cytosol)
   Genes: SPAR72_RS05320

18. myristoyl-cardiolipin synthase, EC 2.7.8.-
   2 Phosphatidylglycerol (ditetradecanoyl, n-C14:0) <-> cardiolipin (tetratetradecanoyl, n-C14:0) + Glycerol  (cytosol)
   Genes: SPAR72_RS05320

19. palmitoyl-cardiolipin synthase, EC 2.7.8.-
   2 Phosphatidylglycerol (dihexadecanoyl, n-C16:0) <-> cardiolipin (tetrahexadecanoyl, n-C16:0) + Glycerol  (cytosol)
   Genes: SPAR72_RS05320

20. anteisopentadecanoyl-cardiolipin synthase, EC 2.7.8.-
   2 Phosphatidylglycerol (12-methyl-tetradecanoyl, anteiso-C15) <-> cardiolipin (12-methyl-tetradecanoyl, anteiso-C15) + Glycerol  (cytosol)
   Genes: SPAR72_RS05320

21. anteisoheptadecanoyl-cardiolipin synthase, EC 2.7.8.-
   2 Phosphatidylglycerol (14-methyl-hexadecanoyl, anteiso-C17) <-> cardiolipin (14-methyl-hexadecanoyl, anteiso-C17) + Glycerol  (cytosol)
   Genes: SPAR72_RS05320

22. isotetradecanoyl-cardiolipin synthase, EC 2.7.8.-
   2 Phosphatidylglycerol (12-methyltridecanoyl, iso-C14) <-> cardiolipin (12-methyl-tridecanoyl, iso-C14) + Glycerol  (cytosol)
   Genes: SPAR72_RS05320

23. isopentadecanoyl-cardiolipin synthase, EC 2.7.8.-
   2 Phosphatidylglycerol (13-methyltetradecanoyl, iso-C15) <-> cardiolipin (13-methyl-tetradecanoyl, iso-C15) + Glycerol  (cytosol)
   Genes: SPAR72_RS05320

24. isohexadecanoyl-cardiolipin synthase, EC 2.7.8.-
   2 Phosphatidylglycerol (14-methylpentadecanoyl, iso-C16) <-> cardiolipin (14-methyl-pentadecanoyl, iso-C16) + Glycerol  (cytosol)
   Genes: SPAR72_RS05320

25. isoheptadecanoyl-cardiolipin synthase, EC 2.7.8.-
   2 Phosphatidylglycerol (15-methyl-hexadecanoyl, iso-C17) <-> cardiolipin (15-methyl-hexadecanoyl, iso-C17) + Glycerol  (cytosol)
   Genes: SPAR72_RS05320

26. Glycerol dehydrogenase, EC 1.1.1.6
   Glycerol + NAD+ -> glycerone + H+ + NADH  (cytosol)
   Genes: SPAR72_RS05590

27. Glycerol Kinase, EC 2.7.1.30
   ATP + Glycerol -> ADP + Glycerol 3-phosphate + H+  (cytosol)
   Genes: SPAR72_RS14450

28. glycerol-3-phosphate acyltransferase (C12:0), EC 2.3.1.15
   Dodecanoyl-ACP (n-C12:0ACP) + Glycerol 3-phosphate -> 1-acyl-sn-glycerol 3-phosphate(2-) + acyl carrier protein  (cytosol)
   Genes: SPAR72_RS04570 and SPAR72_RS08230

29. glycerol-3-phosphate acyltransferase (C14:0), EC 2.3.1.15
   Glycerol 3-phosphate + Myristoyl-ACP (n-C14:0ACP) -> 1-tetradecanoyl-sn-glycerol 3-phosphate + acyl carrier protein  (cytosol)
   Genes: SPAR72_RS08230 and SPAR72_RS04570

30. glycerol-3-phosphate acyltransferase (C14:1), EC 2.3.1.15
   Glycerol 3-phosphate + cis-tetradec-7-enoyl-[acyl-carrier protein] (n-C14:1) -> 1-tetradec-7-enoyl-sn-glycerol 3-phosphate + acyl carrier protein  (cytosol)
   Genes: SPAR72_RS04570 and SPAR72_RS08230

31. glycerol-3-phosphate acyltransferase (C16:0), EC 2.3.1.15
   Glycerol 3-phosphate + Palmitoyl-ACP (n-C16:0ACP) -> 1-hexadecanoyl-sn-glycerol 3-phosphate + acyl carrier protein  (cytosol)
   Genes: SPAR72_RS08230 and SPAR72_RS04570

32. glycerol-3-phosphate acyltransferase (C16:1), EC 2.3.1.15
   Glycerol 3-phosphate + cis-hexadec-9-enoyl-[acyl-carrier protein] (n-C16:1) -> 1-hexadec-9-enoyl-sn-glycerol 3-phosphate + acyl carrier protein  (cytosol)
   Genes: SPAR72_RS04570 and SPAR72_RS08230

33. glycerol-3-phosphate acyltransferase (C18:0), EC 2.3.1.15
   Glycerol 3-phosphate + Octadecanoyl-ACP (n-C18:0ACP) -> 1-octadecanoyl-sn-glycerol 3-phosphate + acyl carrier protein  (cytosol)
   Genes: SPAR72_RS08230 and SPAR72_RS04570

34. glycerol-3-phosphate acyltransferase (C18:1), EC 2.3.1.15
   Glycerol 3-phosphate + cis-octadec-11-enoyl-[acyl-carrier protein] (n-C18:1) -> 1-octadec-11-enoyl-sn-glycerol 3-phosphate + acyl carrier protein  (cytosol)
   Genes: SPAR72_RS08230 and SPAR72_RS04570

35. anteisopentadecanoyl-glycerol-3-phosphate O-acyltransferase, EC 2.3.1.15
   fa4coa,Anteiso-C15:0 CoA Anteisopentadecanoyl-CoA + Glycerol 3-phosphate + H+ -> 1-anteisopentadecanoyl-sn-glycerol 3-phosphate (12-methyl-tetradecanoyl, anteiso-C15) + CoA  (cytosol)
   Genes: SPAR72_RS04570 and SPAR72_RS08230

36. anteisoheptadecanoyl-glycerol-3-phosphate O-acyltransferase, EC 2.3.1.15
   fa12coa,Anteiso-C17:0 CoA Anteisoheptadecanoyl-CoA + Glycerol 3-phosphate -> 1-anteisoheptadecanoyl-sn-glycerol 3-phosphate (14-methyl-hexadecanoyl, anteiso-C17) + CoA  (cytosol)
   Genes: SPAR72_RS08230 and SPAR72_RS04570

37. anteisoheptadecanoyl-1-acylglycerol-3-phosphate O-acyltransferase, EC 2.3.1.51
   1-anteisoheptadecanoyl-sn-glycerol 3-phosphate (14-methyl-hexadecanoyl, anteiso-C17) + fa12coa,Anteiso-C17:0 CoA Anteisoheptadecanoyl-CoA -> CoA + 1,2-dianteisoheptadecanoyl-sn-glycerol 3-phosphate (14-methyl-hexadecanoyl, anteiso-C17)  (cytosol)

38. anteisoheptadecanoyl-phosphatidate cytidylyltransferase, EC 2.7.7.41
   CTP + H+ + 1,2-dianteisoheptadecanoyl-sn-glycerol 3-phosphate (14-methyl-hexadecanoyl, anteiso-C17) -> CDP-1,2-dianteisoheptadecanoylglycerol (14-methyl-hexadecanoyl, anteiso-C17) + Diphosphate  (cytosol)
   Genes: SPAR72_RS05625

39. anteisoheptadecanoyl-CDPdiacylglycerolsn-glycerol-3-phosphate 3-phosphatidyltransferase, EC 2.7.8.5
   CDP-1,2-dianteisoheptadecanoylglycerol (14-methyl-hexadecanoyl, anteiso-C17) + Glycerol 3-phosphate -> CMP + H+ + Phosphatidylglycerophosphate (14-methyl-hexadecanoyl, anteiso-C17)  (cytosol)
   Genes: SPAR72_RS14615

40. anteisoheptadecanoyl-Phosphatidylglycerophosphate phosphohydrolase, EC 3.1.3.27
   H2O + Phosphatidylglycerophosphate (14-methyl-hexadecanoyl, anteiso-C17) -> Phosphatidylglycerol (14-methyl-hexadecanoyl, anteiso-C17) + phosphate  (cytosol)
   Genes: SPAR72_RS13100

41. anteisoheptadecanoyl-CDPdiacylglycerol-serine O-phosphatidyltransferase, EC 2.7.8.8
   CDP-1,2-dianteisoheptadecanoylglycerol (14-methyl-hexadecanoyl, anteiso-C17) + L-serine -> CMP + H+ + Phosphatidylserine (14-methyl-hexadecanoyl, anteiso-C17)  (cytosol)

42. anteisoheptadecanoyl-phosphatidylserine decarboxylase, EC 4.1.1.65
   H+ + Phosphatidylserine (14-methyl-hexadecanoyl, anteiso-C17) -> CO2 + Phosphatidylethanolamine (14-methyl-hexadecanoyl, anteiso-C17)  (cytosol)

43. anteisoheptadecanoyl-phosphatidic acid phosphatase, EC 3.1.3.4
   H2O + 1,2-dianteisoheptadecanoyl-sn-glycerol 3-phosphate (14-methyl-hexadecanoyl, anteiso-C17) -> 1,2-Dianteisoheptadecanoyl-sn-glycerol + phosphate  (cytosol)

44. anteisoheptadecanoyl-UDP-glucosyltransferase (monoglucosyl)
   1,2-Dianteisoheptadecanoyl-sn-glycerol + UDPglucose <-> H+ + Monoglucosyl-1,2 dianteisoheptadecanoylglycerol + UDP  (cytosol)

45. anteisoheptadecanoyl-UDP-glucosyltransferase (diglucosyl)
   Monoglucosyl-1,2 dianteisoheptadecanoylglycerol + UDPglucose <-> Diglucosyl-1,2 dianteisoheptadecanoylglycerol + H+ + UDP  (cytosol)

46. anteisoheptadecanoyl-Diacylglycerol kinase, EC 2.7.1.107
   1,2-Dianteisoheptadecanoyl-sn-glycerol + ATP -> ADP + H+ + 1,2-dianteisoheptadecanoyl-sn-glycerol 3-phosphate (14-methyl-hexadecanoyl, anteiso-C17)  (cytosol)
   Genes: SPAR72_RS08845

47. isotetradecanoyl-glycerol-3-phosphate O-acyltransferase, EC 2.3.1.15
   Glycerol 3-phosphate + H+ + fa1coa,Iso-C14:0 CoA Isotetradecanoyl-CoA -> 1-isotetradecanoyl-sn-glycerol 3-phosphate (12-methyl-tridecanoyl, iso-C14) + CoA  (cytosol)
   Genes: SPAR72_RS04570 and SPAR72_RS08230

48. isopentadecanoyl-glycerol-3-phosphate O-acyltransferase, EC 2.3.1.15
   Glycerol 3-phosphate + H+ + fa3coa,Iso-C15:0 CoA Isopentadecanoyl-CoA -> 1-isopentadecanoyl-sn-glycerol 3-phosphate (13-methyl-tetradecanoyl, iso-C15) + CoA  (cytosol)
   Genes: SPAR72_RS04570 and SPAR72_RS08230

49. isohexadecanoyl-glycerol-3-phosphate O-acyltransferase, EC 2.3.1.15
   Glycerol 3-phosphate + H+ + fa6coa,Iso-C16:0 CoA Isohexadecanoyl-CoA -> 1-isohexadecanoyl-sn-glycerol 3-phosphate (14-methyl-pentadecanoyl, iso-C16) + CoA  (cytosol)
   Genes: SPAR72_RS08230 and SPAR72_RS04570

50. isoheptadecanoyl-glycerol-3-phosphate O-acyltransferase, EC 2.3.1.15
   Glycerol 3-phosphate + fa11coa, Iso-C17:0 CoA Isoheptadecanoyl-CoA -> 1-isoheptadecanoyl-sn-glycerol 3-phosphate (15-methyl-hexadecanoyl, iso-C17) + CoA  (cytosol)
   Genes: SPAR72_RS04570 and SPAR72_RS08230

51. isoheptadecanoyl-1-acylglycerol-3-phosphate O-acyltransferase, EC 2.3.1.51
   1-isoheptadecanoyl-sn-glycerol 3-phosphate (15-methyl-hexadecanoyl, iso-C17) + fa11coa, Iso-C17:0 CoA Isoheptadecanoyl-CoA -> CoA + 1,2-diisoheptadecanoyl-sn-glycerol 3-phosphate (15-methyl-hexadecanoyl, iso-C17)  (cytosol)

52. isoheptadecanoyl-phosphatidate cytidylyltransferase, EC 2.7.7.41
   CTP + H+ + 1,2-diisoheptadecanoyl-sn-glycerol 3-phosphate (15-methyl-hexadecanoyl, iso-C17) -> CDP-1,2-diisoheptadecanoylglycerol (15-methyl-hexadecanoyl, iso-C17) + Diphosphate  (cytosol)
   Genes: SPAR72_RS05625

53. isoheptadecanoyl-CDPdiacylglycerolsn-glycerol-3-phosphate 3-phosphatidyltransferase, EC 2.7.8.5
   CDP-1,2-diisoheptadecanoylglycerol (15-methyl-hexadecanoyl, iso-C17) + Glycerol 3-phosphate -> CMP + H+ + Phosphatidylglycerophosphate (15-methyl-hexadecanoyl, iso-C17)  (cytosol)
   Genes: SPAR72_RS14615

54. isoheptadecanoyl-Phosphatidylglycerophosphate phosphohydrolase, EC 3.1.3.27
   H2O + Phosphatidylglycerophosphate (15-methyl-hexadecanoyl, iso-C17) -> Phosphatidylglycerol (15-methyl-hexadecanoyl, iso-C17) + phosphate  (cytosol)
   Genes: SPAR72_RS13100

55. isoheptadecanoyl-CDPdiacylglycerol-serine O-phosphatidyltransferase, EC 2.7.8.8
   CDP-1,2-diisoheptadecanoylglycerol (15-methyl-hexadecanoyl, iso-C17) + L-serine -> CMP + H+ + Phosphatidylserine (15-methyl-hexadecanoyl, iso-C17)  (cytosol)

56. isoheptadecanoyl-phosphatidylserine decarboxylase, EC 4.1.1.65
   H+ + Phosphatidylserine (15-methyl-hexadecanoyl, iso-C17) -> CO2 + Phosphatidylethanolamine (15-methyl-hexadecanoyl, iso-C17)  (cytosol)

57. isoheptadecanoyl-phosphatidic acid phosphatase, EC 3.1.3.4
   H2O + 1,2-diisoheptadecanoyl-sn-glycerol 3-phosphate (15-methyl-hexadecanoyl, iso-C17) -> 1,2-Diisoheptadecanoyl-sn-glycerol + phosphate  (cytosol)

58. isoheptadecanoyl-Diacylglycerol kinase, EC 2.7.1.107
   1,2-Diisoheptadecanoyl-sn-glycerol + ATP -> ADP + H+ + 1,2-diisoheptadecanoyl-sn-glycerol 3-phosphate (15-methyl-hexadecanoyl, iso-C17)  (cytosol)
   Genes: SPAR72_RS08845

59. glycerol-3-phosphate cytidylyltransferase, EC 2.7.7.39
   CTP + Glycerol 3-phosphate + H+ -> CDPglycerol + Diphosphate  (cytosol)

60. Glycerol-3-Phosphate Dehydrogenase (NAD), EC 1.1.1.94
   Glycerol 3-phosphate + NAD+ <-> Dihydroxyacetone phosphate + H+ + NADH  (cytosol)
   Genes: SPAR72_RS13985

61. glycerol-3-phosphate dehydrogenase (NADP), EC 1.1.1.94
   Glycerol 3-phosphate + NADP+ -> Dihydroxyacetone phosphate + H+ + NADPH  (cytosol)
   Genes: SPAR72_RS13985

62. glycerol 3 phosphate oxidase, EC 1.1.3.21
   Glycerol 3-phosphate + O2 -> Dihydroxyacetone phosphate + Hydrogen peroxide  (cytosol)
   Genes: SPAR72_RS14445

63. Phosphatidylglycerol synthase (n-C12:0), EC 2.7.8.5
   CDP-1,2-didodecanoylglycerol + Glycerol 3-phosphate -> CMP + H+ + Phosphatidylglycerophosphate (didodecanoyl, n-C12:0)  (cytosol)
   Genes: SPAR72_RS14615

64. phosphatidylglycerol phosphate phosphatase (n-C14:0), EC 3.1.3.27
   H2O + Phosphatidylglycerophosphate (didodecanoyl, n-C12:0) -> Phosphatidylglycerol (didodecanoyl, n-C12:0) + phosphate  (cytosol)
   Genes: SPAR72_RS13100

65. Phosphatidylglycerol synthase (n-C14:0), EC 2.7.8.5
   CDP-1,2-ditetradecanoylglycerol + Glycerol 3-phosphate -> CMP + H+ + Phosphatidylglycerophosphate (ditetradecanoyl, n-C14:0)  (cytosol)
   Genes: SPAR72_RS14615

66. phosphatidylglycerol phosphate phosphatase (n-C14:0), EC 3.1.3.27
   H2O + Phosphatidylglycerophosphate (ditetradecanoyl, n-C14:0) -> Phosphatidylglycerol (ditetradecanoyl, n-C14:0) + phosphate  (cytosol)
   Genes: SPAR72_RS13100

67. Phosphatidylglycerol synthase (n-C14:1), EC 2.7.8.5
   CDP-1,2-ditetradec-7-enoylglycerol + Glycerol 3-phosphate -> CMP + H+ + Phosphatidylglycerophosphate (ditetradec-7-enoyl, n-C14:1)  (cytosol)
   Genes: SPAR72_RS14615

68. phosphatidylglycerol phosphate phosphatase (n-C14:1), EC 3.1.3.27
   H2O + Phosphatidylglycerophosphate (ditetradec-7-enoyl, n-C14:1) -> Phosphatidylglycerol (ditetradec-7-enoyl, n-C14:1) + phosphate  (cytosol)
   Genes: SPAR72_RS13100

69. Phosphatidylglycerol synthase (n-C16:0), EC 2.7.8.5
   CDP-1,2-dihexadecanoylglycerol + Glycerol 3-phosphate -> CMP + H+ + Phosphatidylglycerophosphate (dihexadecanoyl, n-C16:0)  (cytosol)
   Genes: SPAR72_RS14615

70. phosphatidylglycerol phosphate phosphatase (n-C16:0), EC 3.1.3.27
   H2O + Phosphatidylglycerophosphate (dihexadecanoyl, n-C16:0) -> Phosphatidylglycerol (dihexadecanoyl, n-C16:0) + phosphate  (cytosol)
   Genes: SPAR72_RS13100

71. Phosphatidylglycerol synthase (n-C16:1), EC 2.7.8.5
   CDP-1,2-dihexadec-9-enoylglycerol + Glycerol 3-phosphate -> CMP + H+ + Phosphatidylglycerophosphate (dihexadec-9-enoyl, n-C16:1)  (cytosol)
   Genes: SPAR72_RS14615

72. phosphatidylglycerol phosphate phosphatase (n-C16:1), EC 3.1.3.27
   H2O + Phosphatidylglycerophosphate (dihexadec-9-enoyl, n-C16:1) -> Phosphatidylglycerol (dihexadec-9-enoyl, n-C16:1) + phosphate  (cytosol)
   Genes: SPAR72_RS13100

73. Phosphatidylglycerol synthase (n-C18:1), EC 2.7.8.5
   CDP-1,2-dioctadec-11-enoylglycerol + Glycerol 3-phosphate -> CMP + H+ + Phosphatidylglycerophosphate (dioctadec-11-enoyl, n-C18:1)  (cytosol)
   Genes: SPAR72_RS14615

74. phosphatidylglycerol phosphate phosphatase (n-C18:1), EC 3.1.3.27
   H2O + Phosphatidylglycerophosphate (dioctadec-11-enoyl, n-C18:1) -> Phosphatidylglycerol (dioctadec-11-enoyl, n-C18:1) + phosphate  (cytosol)
   Genes: SPAR72_RS13100

75. anteisopentadecanoyl-CDPdiacylglycerolsn-glycerol-3-phosphate 3-phosphatidyltransferase, EC 2.7.8.5
   CDP-1,2-dianteisopentadecanoylglycerol (12-methyl-tetradecanoyl, anteiso-C15) + Glycerol 3-phosphate -> CMP + H+ + Phosphatidylglycerophosphate (12-methyl-tetradecanoyl, anteiso-C15)  (cytosol)
   Genes: SPAR72_RS14615

76. anteisopentadecanoyl-Phosphatidylglycerophosphate phosphohydrolase, EC 3.1.3.27
   H2O + Phosphatidylglycerophosphate (12-methyl-tetradecanoyl, anteiso-C15) -> Phosphatidylglycerol (12-methyl-tetradecanoyl, anteiso-C15) + phosphate  (cytosol)
   Genes: SPAR72_RS13100

77. isotetradecanoyl-CDPdiacylglycerolsn-glycerol-3-phosphate 3-phosphatidyltransferase, EC 2.7.8.5
   CDP-1,2-diisotetradecanoylglycerol (12-methyl-tridecanoyl, iso-C14) + Glycerol 3-phosphate -> CMP + H+ + Phosphatidylglycerophosphate (12-methyltridecanoyl, iso-C14)  (cytosol)
   Genes: SPAR72_RS14615

78. isotetradecanoyl-Phosphatidylglycerophosphate phosphohydrolase, EC 3.1.3.27
   H2O + Phosphatidylglycerophosphate (12-methyltridecanoyl, iso-C14) -> Phosphatidylglycerol (12-methyltridecanoyl, iso-C14) + phosphate  (cytosol)
   Genes: SPAR72_RS13100

79. isopentadecanoyl-CDPdiacylglycerolsn-glycerol-3-phosphate 3-phosphatidyltransferase, EC 2.7.8.5
   CDP-1,2-diisopentadecanoylglycerol (13-methyl-tetradecanoyl, iso-C15) + Glycerol 3-phosphate -> CMP + H+ + Phosphatidylglycerophosphate (13-methyltetradecanoyl, iso-C15)  (cytosol)
   Genes: SPAR72_RS14615

80. isopentadecanoyl-Phosphatidylglycerophosphate phosphohydrolase, EC 3.1.3.27
   H2O + Phosphatidylglycerophosphate (13-methyltetradecanoyl, iso-C15) -> Phosphatidylglycerol (13-methyltetradecanoyl, iso-C15) + phosphate  (cytosol)
   Genes: SPAR72_RS13100

81. isohexadecanoyl-CDPdiacylglycerolsn-glycerol-3-phosphate 3-phosphatidyltransferase, EC 2.7.8.5
   CDP-1,2-diisohexadecanoylglycerol (14-methyl-pentadecanoyl, iso-C16) + Glycerol 3-phosphate -> CMP + H+ + Phosphatidylglycerophosphate (14-methylpentadecanoyl, iso-C16)  (cytosol)
   Genes: SPAR72_RS14615

82. isohexadecanoyl-Phosphatidylglycerophosphate phosphohydrolase, EC 3.1.3.27
   H2O + Phosphatidylglycerophosphate (14-methylpentadecanoyl, iso-C16) -> Phosphatidylglycerol (14-methylpentadecanoyl, iso-C16) + phosphate  (cytosol)
   Genes: SPAR72_RS13100

83. Phosphatidylserine syntase (n-C18:0), EC 2.7.8.8
   CDP-1,2-dioctadecanoylglycerol + L-serine -> CMP + H+ + phosphatidylserine (dioctadecanoyl, n-C18:0)  (cytosol)

84. Phosphatidylserine decarboxylase (n-C18:0), EC 4.1.1.65
   H+ + phosphatidylserine (dioctadecanoyl, n-C18:0) -> CO2 + phosphatidylethanolamine (dioctadecanoyl, n-C18:0)  (cytosol)

85. Phosphatidate phosphatase (n-C18:0), EC 3.1.3.4
   H2O + 1,2-dioctadecanoyl-sn-glycerol 3-phosphate -> 1,2-Diacyl-sn-glycerol (dioctadecanoyl, n-C18:0) + phosphate  (cytosol)

86. diacylglycerol kinase (n-C18:0), EC 2.7.1.107
   1,2-Diacyl-sn-glycerol (dioctadecanoyl, n-C18:0) + ATP -> ADP + H+ + 1,2-dioctadecanoyl-sn-glycerol 3-phosphate  (cytosol)
   Genes: SPAR72_RS08845

87. apolipoprotein N acyl transferase, EC 2.3.1.-
   Acetyl-CoA + H2O + 2,3,4,5-Tetrahydrodipicolinate <-> N Acetyl L 2 amino 6 oxopimelate + CoA  (cytosol)
   Genes: 760813.3.104.peg

88. diacylglycerol kinase (n-C12:0), EC 2.7.1.107
   1,2-Diacyl-sn-glycerol (didodecanoyl, n-C12:0) + ATP -> ADP + H+ + 1,2-didodecanoyl-sn-glycerol 3-phosphate  (cytosol)
   Genes: SPAR72_RS08845

89. CDP-diacylglycerol synthetase (n-C12:0), EC 2.7.7.41
   CTP + H+ + 1,2-didodecanoyl-sn-glycerol 3-phosphate -> CDP-1,2-didodecanoylglycerol + Diphosphate  (cytosol)
   Genes: SPAR72_RS05625

90. diacylglycerol kinase (n-C14:0), EC 2.7.1.107
   1,2-Diacyl-sn-glycerol (ditetradecanoyl, n-C14:0) + ATP -> ADP + H+ + 1,2-ditetradecanoyl-sn-glycerol 3-phosphate  (cytosol)
   Genes: SPAR72_RS08845

91. CDP-diacylglycerol synthetase (n-C14:0), EC 2.7.7.41
   CTP + H+ + 1,2-ditetradecanoyl-sn-glycerol 3-phosphate -> CDP-1,2-ditetradecanoylglycerol + Diphosphate  (cytosol)
   Genes: SPAR72_RS05625

92. diacylglycerol kinase (n-C14:1), EC 2.7.1.107
   1,2-Diacyl-sn-glycerol (ditetradec-7-enoyl, n-C14:1) + ATP -> ADP + H+ + 1,2-ditetradec-7-enoyl-sn-glycerol 3-phosphate  (cytosol)
   Genes: SPAR72_RS08845

93. CDP-diacylglycerol synthetase (n-C14:1), EC 2.7.7.41
   CTP + H+ + 1,2-ditetradec-7-enoyl-sn-glycerol 3-phosphate -> CDP-1,2-ditetradec-7-enoylglycerol + Diphosphate  (cytosol)
   Genes: SPAR72_RS05625

94. diacylglycerol kinase (n-C16:0), EC 2.7.1.107
   1,2-Diacyl-sn-glycerol (dihexadecanoyl, n-C16:0) + ATP -> ADP + H+ + 1,2-dihexadecanoyl-sn-glycerol 3-phosphate  (cytosol)
   Genes: SPAR72_RS08845

95. CDP-diacylglycerol synthetase (n-C16:0), EC 2.7.7.41
   CTP + H+ + 1,2-dihexadecanoyl-sn-glycerol 3-phosphate -> CDP-1,2-dihexadecanoylglycerol + Diphosphate  (cytosol)
   Genes: SPAR72_RS05625

96. diacylglycerol kinase (n-C16:1), EC 2.7.1.107
   1,2-Diacyl-sn-glycerol (dihexadec-9-enoyl, n-C16:1) + ATP -> ADP + H+ + 1,2-dihexadec-9-enoyl-sn-glycerol 3-phosphate  (cytosol)
   Genes: SPAR72_RS08845

97. CDP-diacylglycerol synthetase (n-C16:1), EC 2.7.7.41
   CTP + H+ + 1,2-dihexadec-9-enoyl-sn-glycerol 3-phosphate -> CDP-1,2-dihexadec-9-enoylglycerol + Diphosphate  (cytosol)
   Genes: SPAR72_RS05625

98. diacylglycerol kinase (n-C18:1), EC 2.7.1.107
   1,2-Diacyl-sn-glycerol (dioctadec-11-enoyl, n-C18:1) + ATP -> ADP + H+ + 1,2-dioctadec-11-enoyl-sn-glycerol 3-phosphate  (cytosol)
   Genes: SPAR72_RS08845

99. CDP-diacylglycerol synthetase (n-C18:1), EC 2.7.7.41
   CTP + H+ + 1,2-dioctadec-11-enoyl-sn-glycerol 3-phosphate -> CDP-1,2-dioctadec-11-enoylglycerol + Diphosphate  (cytosol)
   Genes: SPAR72_RS05625

100. anteisopentadecanoyl-Diacylglycerol kinase, EC 2.7.1.107
   1,2-Dianteisopentadecanoyl-sn-glycerol + ATP -> ADP + H+ + 1,2-dianteisopentadecanoyl-sn-glycerol 3-phosphate (12-methyl-tetradecanoyl, anteiso-C15)  (cytosol)
   Genes: SPAR72_RS08845

101. anteisopentadecanoyl-phosphatidate cytidylyltransferase, EC 2.7.7.41
   CTP + H+ + 1,2-dianteisopentadecanoyl-sn-glycerol 3-phosphate (12-methyl-tetradecanoyl, anteiso-C15) -> CDP-1,2-dianteisopentadecanoylglycerol (12-methyl-tetradecanoyl, anteiso-C15) + Diphosphate  (cytosol)
   Genes: SPAR72_RS05625

102. isohexadecanoyl-Diacylglycerol kinase, EC 2.7.1.107
   1,2-Diisohexadecanoyl-sn-glycerol + ATP -> ADP + H+ + 1,2-diisohexadecanoyl-sn-glycerol 3-phosphate (14-methyl-pentadecanoyl, iso-C16)  (cytosol)
   Genes: SPAR72_RS08845

103. isohexadecanoyl-phosphatidate cytidylyltransferase, EC 2.7.7.41
   CTP + H+ + 1,2-diisohexadecanoyl-sn-glycerol 3-phosphate (14-methyl-pentadecanoyl, iso-C16) -> CDP-1,2-diisohexadecanoylglycerol (14-methyl-pentadecanoyl, iso-C16) + Diphosphate  (cytosol)
   Genes: SPAR72_RS05625

104. isopentadecanoyl-Diacylglycerol kinase, EC 2.7.1.107
   1,2-Diisopentadecanoyl-sn-glycerol + ATP -> ADP + H+ + 1,2-diisopentadecanoyl-sn-glycerol 3-phosphate (13-methyl-tetradecanoyl, iso-C15)  (cytosol)
   Genes: SPAR72_RS08845

105. isopentadecanoyl-phosphatidate cytidylyltransferase, EC 2.7.7.41
   CTP + H+ + 1,2-diisopentadecanoyl-sn-glycerol 3-phosphate (13-methyl-tetradecanoyl, iso-C15) -> CDP-1,2-diisopentadecanoylglycerol (13-methyl-tetradecanoyl, iso-C15) + Diphosphate  (cytosol)
   Genes: SPAR72_RS05625

106. isotetradecanoyl-Diacylglycerol kinase, EC 2.7.1.107
   1,2-Diisotetradecanoyl-sn-glycerol + ATP -> ADP + H+ + 1,2-diisotetradecanoyl-sn-glycerol 3-phosphate (12-methyl-tridecanoyl, iso-C14)  (cytosol)
   Genes: SPAR72_RS08845

107. isotetradecanoyl-phosphatidate cytidylyltransferase, EC 2.7.7.41
   CTP + H+ + 1,2-diisotetradecanoyl-sn-glycerol 3-phosphate (12-methyl-tridecanoyl, iso-C14) -> CDP-1,2-diisotetradecanoylglycerol (12-methyl-tridecanoyl, iso-C14) + Diphosphate  (cytosol)
   Genes: SPAR72_RS05625

Subsystem: Glycerophospholipid metabolism